One subsystem of output (mishakula-group/BioEMMA_article), a genome-scale metabolic model of an organism or community that the file does not name: 33 reactions and 13 genes.

reaction | equation | compartment | EC | gene rule | PMID
D-Fructose 1-phosphate D-glyceraldehyde-3-phosphate-lyase | D-fructose-1-phosphate <-> Glycerone-phosphate + D-Glyceraldehyde | cytosol | 4.1.2.13 | BJKHBEAE_01940 or BJKHBEAE_02386 or BJKHBEAE_02569 or BJKHBEAE_02570 | -
D-fructose-1,6-bisphosphate D-glyceraldehyde-3-phosphate-lyase (glycerone-phosphate-forming) | D-fructose-1,6-bisphosphate <-> Glycerone-phosphate + Glyceraldehyde3-phosphate | cytosol | 4.1.2.13 | BJKHBEAE_01940 or BJKHBEAE_02386 or BJKHBEAE_02569 or BJKHBEAE_02570 | -
Sedoheptulose 1,7-bisphosphate D-glyceraldehyde-3-phosphate-lyase | Sedoheptulose 1,7-bisphosphate <-> Glycerone-phosphate + D-Erythrose4-phosphate | cytosol | 4.1.2.13 | BJKHBEAE_01940 or BJKHBEAE_02386 or BJKHBEAE_02569 or BJKHBEAE_02570 | -
beta-D-fructose-1,6-bisphosphate D-glyceraldehyde-3-phosphate-lyase (glycerone-phosphate-forming) | 1,6-di-O-phosphonato-beta-D-fructofuranose <-> Glycerone-phosphate + Glyceraldehyde3-phosphate | cytosol | 4.1.2.13 | BJKHBEAE_01940 or BJKHBEAE_02386 or BJKHBEAE_02569 or BJKHBEAE_02570 | -
D-Fructose 6-phosphate:D-glyceraldehyde-3-phosphate glycolaldehyde transferase | D-fructose-6-phosphate + Glyceraldehyde3-phosphate <-> D-Xylulose5-phosphate + D-Erythrose4-phosphate | cytosol | 2.2.1.1 | BJKHBEAE_01242 or BJKHBEAE_02395 | -
D-Ribulose-5-phosphate 3-epimerase | D-Ribulose5-phosphate <-> D-Xylulose5-phosphate | cytosol | 5.1.3.1 | BJKHBEAE_02721 | -
Sedoheptulose-7-phosphate:D-glyceraldehyde-3-phosphate glycolaldehyde transferase | Glyceraldehyde3-phosphate + Sedoheptulose7-phosphate <-> ribose-5-phosphate + D-Xylulose5-phosphate | cytosol | 2.2.1.1 | BJKHBEAE_01242 or BJKHBEAE_02395 | -
D-ribose-5-phosphate aldose-ketose-isomerase | ribose-5-phosphate <-> D-Ribulose5-phosphate | cytosol | 5.3.1.6 | BJKHBEAE_01778 or BJKHBEAE_02375 | -
D-ribose-5-phosphate aldose-ketose-isomerase | alpha-D-Ribose 5-phosphate <-> D-Ribulose5-phosphate | cytosol | 5.3.1.6 | BJKHBEAE_01778 or BJKHBEAE_02375 | -
sedoheptulose-7-phosphate:D-glyceraldehyde-3-phosphate glycolaldehydetransferase | ribose-5-phosphate + Aminofructose 6-phosphate <-> Sedoheptulose7-phosphate + Iminoerythrose 4-phosphate | cytosol | 2.2.1.1 | BJKHBEAE_01242 or BJKHBEAE_02395 | -
sedoheptulose-7-phosphate:D-glyceraldehyde-3-phosphate glyceronetransferase | Glyceraldehyde3-phosphate + Sedoheptulose7-phosphate <-> D-fructose-6-phosphate + D-Erythrose4-phosphate | cytosol | 2.2.1.2 | BJKHBEAE_01243 or BJKHBEAE_02317 | -
ATP:D-fructose-6-phosphate 1-phosphotransferase | ATP + D-fructose-6-phosphate -> H+ + ADP + D-fructose-1,6-bisphosphate | cytosol | 2.7.1.11 | BJKHBEAE_00265 or BJKHBEAE_03212 | -
CTP:D-fructose-6-phosphate 1-phosphotransferase | CTP + D-fructose-6-phosphate -> H+ + CDP + D-fructose-1,6-bisphosphate | cytosol | 2.7.1.11 | BJKHBEAE_00265 or BJKHBEAE_03212 | -
UTP:D-fructose-6-phosphate 1-phosphotransferase | UTP + D-fructose-6-phosphate -> H+ + UDP + D-fructose-1,6-bisphosphate | cytosol | 2.7.1.11 | BJKHBEAE_00265 or BJKHBEAE_03212 | -
ITP:D-fructose-6-phosphate 1-phosphotransferase | ITP + D-fructose-6-phosphate -> H+ + IDP + D-fructose-1,6-bisphosphate | cytosol | 2.7.1.11 | BJKHBEAE_00265 or BJKHBEAE_03212 | -
beta-D-Fructose 6-phosphate:D-glyceraldehyde-3-phosphate glycolaldehyde transferase | Glyceraldehyde3-phosphate + 6-O-phosphonato-beta-D-fructofuranose <-> D-Xylulose5-phosphate + D-Erythrose4-phosphate | cytosol | 2.2.1.1 | BJKHBEAE_01242 or BJKHBEAE_02395 | -
D-xylulose-5-phosphate:thiamin diphosphate glycolaldehydetransferase | TPP + D-Xylulose5-phosphate <-> Glyceraldehyde3-phosphate + 2-(1,2-Dihydroxyethyl)-TPP | cytosol | 2.2.1.1 | BJKHBEAE_01242 or BJKHBEAE_02395 | -
Sedoheptulose-7-phosphate:D-glyceraldehyde-3-phosphate glycolaldehyde transferase | Glyceraldehyde3-phosphate + Sedoheptulose7-phosphate <-> D-Xylulose5-phosphate + alpha-D-Ribose 5-phosphate | cytosol | 2.2.1.1 | BJKHBEAE_01242 or BJKHBEAE_02395 | -
sedoheptulose-7-phosphate:D-glyceraldehyde-3-phosphate glycolaldehydetransferase | Aminofructose 6-phosphate + alpha-D-Ribose 5-phosphate <-> Sedoheptulose7-phosphate + Iminoerythrose 4-phosphate | cytosol | 2.2.1.1 | BJKHBEAE_01242 or BJKHBEAE_02395 | -
ATP:Sedoheptulose 7-phosphate 1-phosphotransferase | ATP + Sedoheptulose7-phosphate -> H+ + ADP + Sedoheptulose 1,7-bisphosphate | cytosol | 2.7.1.11 | BJKHBEAE_00265 or BJKHBEAE_03212 | -
CTP:Sedoheptulose 7-phosphate 1-phosphotransferase | CTP + Sedoheptulose7-phosphate -> H+ + CDP + Sedoheptulose 1,7-bisphosphate | cytosol | 2.7.1.11 | BJKHBEAE_00265 or BJKHBEAE_03212 | -
UTP:Sedoheptulose 7-phosphate 1-phosphotransferase | UTP + Sedoheptulose7-phosphate -> H+ + UDP + Sedoheptulose 1,7-bisphosphate | cytosol | 2.7.1.11 | BJKHBEAE_00265 or BJKHBEAE_03212 | -
ITP:Sedoheptulose 7-phosphate 1-phosphotransferase | ITP + Sedoheptulose7-phosphate -> H+ + IDP + Sedoheptulose 1,7-bisphosphate | cytosol | 2.7.1.11 | BJKHBEAE_00265 or BJKHBEAE_03212 | -
D-Sedoheptulose-7-phosphate:thiamin diphosphate glycolaldehydetransferase | TPP + Sedoheptulose7-phosphate <-> ribose-5-phosphate + 2-(1,2-Dihydroxyethyl)-TPP | cytosol | 2.2.1.1 | BJKHBEAE_01242 or BJKHBEAE_02395 | -
D-Sedoheptulose-7-phosphate:thiamin diphosphate glycolaldehydetransferase | TPP + Sedoheptulose7-phosphate <-> 2-(1,2-Dihydroxyethyl)-TPP + alpha-D-Ribose 5-phosphate | cytosol | 2.2.1.1 | BJKHBEAE_01242 or BJKHBEAE_02395 | -
ATP:D-tagatose-6-phosphate 1-phosphotransferase | ATP + D-Tagatose 6-phosphate -> H+ + ADP + D-Tagatose 1,6-biphosphate | cytosol | 2.7.1.11 | BJKHBEAE_00265 or BJKHBEAE_03212 | -
CTP:D-Tagatose 6-phosphate 1-phosphotransferase | CTP + D-Tagatose 6-phosphate -> H+ + CDP + D-Tagatose 1,6-biphosphate | cytosol | 2.7.1.11 | BJKHBEAE_00265 or BJKHBEAE_03212 | -
UTP:D-Tagatose 6-phosphate 1-phosphotransferase | UTP + D-Tagatose 6-phosphate -> H+ + UDP + D-Tagatose 1,6-biphosphate | cytosol | 2.7.1.11 | BJKHBEAE_00265 or BJKHBEAE_03212 | -
ITP:D-Tagatose 6-phosphate 1-phosphotransferase | ITP + D-Tagatose 6-phosphate -> H+ + IDP + D-Tagatose 1,6-biphosphate | cytosol | 2.7.1.11 | BJKHBEAE_00265 or BJKHBEAE_03212 | -
CTP:D-fructose-6-phosphate 1-phosphotransferase | CTP + 6-O-phosphonato-beta-D-fructofuranose -> H+ + CDP + 1,6-di-O-phosphonato-beta-D-fructofuranose | cytosol | 2.7.1.11 | BJKHBEAE_00265 or BJKHBEAE_03212 | -
UTP:D-fructose-6-phosphate 1-phosphotransferase | UTP + 6-O-phosphonato-beta-D-fructofuranose -> H+ + UDP + 1,6-di-O-phosphonato-beta-D-fructofuranose | cytosol | 2.7.1.11 | BJKHBEAE_00265 or BJKHBEAE_03212 | -
ITP:D-fructose-6-phosphate 1-phosphotransferase | ITP + 6-O-phosphonato-beta-D-fructofuranose -> H+ + IDP + 1,6-di-O-phosphonato-beta-D-fructofuranose | cytosol | 2.7.1.11 | BJKHBEAE_00265 or BJKHBEAE_03212 | -
ATP:D-fructose-6-phosphate 1-phosphotransferase | ATP + 6-O-phosphonato-beta-D-fructofuranose -> H+ + ADP + 1,6-di-O-phosphonato-beta-D-fructofuranose | cytosol | 2.7.1.11 | BJKHBEAE_00265 or BJKHBEAE_03212 | -

Genes: BJKHBEAE_00265, BJKHBEAE_03212, BJKHBEAE_01778, BJKHBEAE_02375, BJKHBEAE_01242, BJKHBEAE_02395, BJKHBEAE_01940, BJKHBEAE_02386, BJKHBEAE_02569, BJKHBEAE_02570, BJKHBEAE_02721, BJKHBEAE_01243, BJKHBEAE_02317

Subsystem: formaldehyde assimilation II (assimilatory RuMP Cycle)